Model Exported from COBRA Toolbox (emilpaulitz/PCM): starch synthesis
Organism: an organism or community that the file does not name
5 reactions and 8 genes.

reaction | equation | compartment | EC | gene rule | PMID
PGM_h: Phosphoglucomutase | beta-D-glucose 6-phosphate <-> Glucose 1-phosphate | chloroplast | 5.4.2.2 | ATSah_0_5G50160 | -
AGPase_h: G1P adenylyltransferase | Adenosine 5-triphosphate + H+, proton + Glucose 1-phosphate -> Diphosphate, Pyrophosphate + ADP-Glucose | chloroplast | 2.7.7.27 | (ATSah_0_1G14480 and ATSah_0_2G22800) or (ATSah_0_1G14480 and ATSah_0_5G26720) or (ATSah_0_2G22800 and ATSah_0_5G46910) or (ATSah_0_5G26720 and ATSah_0_5G46910) or (ATSah_0_1G14480 and At1g27680) or (ATSah_0_5G46910 and At1g27680) | -
StS_h1: starch synthase | H2O, water + ADP-Glucose -> Adenosine 5-diphosphate + H+, proton + Starch, X+1 glucose units | chloroplast | 2.4.1.21 | ATSah_0_3G10200 or ATSah_0_5G30900 | -
StS_h2: starch synthase | ADP-Glucose + Starch, X+1 glucose units -> Adenosine 5-diphosphate + H+, proton + Starch, X+2 glucose units | chloroplast | 2.4.1.21 | ATSah_0_3G10200 or ATSah_0_5G30900 | -
StS_h3: starch synthase | ADP-Glucose + Starch, X+2 glucose units -> Adenosine 5-diphosphate + H+, proton + Starch, X+3 glucose units | chloroplast | 2.4.1.21 | ATSah_0_3G10200 or ATSah_0_5G30900 | -

Genes: ATSah_0_5G50160, ATSah_0_1G14480, ATSah_0_2G22800, ATSah_0_5G26720, ATSah_0_5G46910, At1g27680, ATSah_0_3G10200, ATSah_0_5G30900